Pathway: Metabolic pathways - Papio anubis (olive baboon) (part 12 of 15)
KEGG pathway panu01100
Organism: Papio anubis (olive baboon) (Eukaryotes > Animals > Mammals > Primates)
The steps and any description are KEGG's general ones. This genome's genes are matched to them by orthology.

Further reactions:
* D-Gal alpha 1->6D-Gal alpha 1->6D-Glucose <=> D-Galactose. D-Gal alpha 1->6D-Gal alpha 1->6D-Glucose + H2O <=> D-Galactose + Melibiose (R05549, EC 3.2.1.22). Catalysed by alpha-galactosidase: GLA.
* Raffinose <=> Stachyose. Stachyose + H2O <=> Raffinose + D-Galactose (R03634, EC 3.2.1.22). Catalysed by alpha-galactosidase: GLA.
* 1-Alkyl-2-acylglycerol <=> 1-Alkyl-2-acylglycerophosphoethanolamine. CDP-ethanolamine + 1-Alkyl-2-acylglycerol <=> CMP + 1-Alkyl-2-acylglycerophosphoethanolamine (R06364, EC 2.7.8.1). Catalysed by ethanolaminephosphotransferase: SELENOI; choline/ethanolamine phosphotransferase: CEPT1.
* sn-Glycerol 3-phosphate <=> Glycerone phosphate. sn-Glycerol 3-phosphate + NAD+ <=> Glycerone phosphate + NADH + H+ (R00842, EC 1.1.1.8). Catalysed by glycerol-3-phosphate dehydrogenase (NAD+): GPD1L (100997413), GPD1 (101004942).
* sn-Glycerol 3-phosphate <=> Glycerol. ATP + Glycerol <=> ADP + sn-Glycerol 3-phosphate (R00847, EC 2.7.1.30). Catalysed by glycerol kinase: 101014392, GK (101022677), GK2 (101026188).
* sn-Glycerol 3-phosphate <=> Glycerone phosphate. sn-Glycerol 3-phosphate + FAD <=> Glycerone phosphate + FADH2 (R00848, EC 1.1.5.3). Catalysed by glycerol-3-phosphate dehydrogenase: GPD2 (101002517).
* Acylglycerone phosphate <=> O-Alkylglycerone phosphate. Acylglycerone phosphate + Long-chain alcohol <=> O-Alkylglycerone phosphate + Long-chain acid anion (R04311, EC 2.5.1.26). Catalysed by alkyldihydroxyacetonephosphate synthase: AGPS (101026484).
* 1-Alkyl-2-acetyl-sn-glycerol <=> 2-Acetyl-1-alkyl-sn-glycero-3-phosphocholine. CDP-choline + 1-Alkyl-2-acetyl-sn-glycerol <=> CMP + 2-Acetyl-1-alkyl-sn-glycero-3-phosphocholine (R04321, EC 2.7.8.2). Catalysed by diacylglycerol cholinephosphotransferase: CHPT1; choline/ethanolamine phosphotransferase: CEPT1.
* 2-Acetyl-1-alkyl-sn-glycero-3-phosphocholine <=> 1-Organyl-2-lyso-sn-glycero-3-phosphocholine. Acetyl-CoA + 1-Organyl-2-lyso-sn-glycero-3-phosphocholine <=> CoA + 2-Acetyl-1-alkyl-sn-glycero-3-phosphocholine (R03437, EC 2.3.1.67). Catalysed by lysophosphatidylcholine acyltransferase / lyso-PAF acetyltransferase: LPCAT2 (101013454), LPCAT1 (101023156).
* 1-Organyl-2-lyso-sn-glycero-3-phosphocholine <=> 1-Radyl-2-acyl-sn-glycero-3-phosphocholine. Acyl-CoA + 1-Organyl-2-lyso-sn-glycero-3-phosphocholine <=> CoA + 1-Radyl-2-acyl-sn-glycero-3-phosphocholine (R03438, EC 2.3.1.23). Catalysed by lysophosphatidylcholine acyltransferase / lyso-PAF acetyltransferase: LPCAT2, LPCAT1.
* 1-Organyl-2-lyso-sn-glycero-3-phosphocholine <=> 1-Radyl-2-acyl-sn-glycero-3-phosphocholine. 1-Radyl-2-acyl-sn-glycero-3-phosphocholine + H2O <=> 1-Organyl-2-lyso-sn-glycero-3-phosphocholine + Carboxylate (R07387, EC 3.1.1.4). Catalysed by secretory phospholipase A2: PLA2G12B, PLA2G1B, 101005611, PLA2G3, 101018374, 101018730, PLA2G5, PLA2G2D, PLA2G2F, PLA2G10, PLA2G2C, PLA2G12A, PLA2G2E, PLA2G2A; phospholipase B1, membrane-associated: PLB1; cytosolic phospholipase A2: 101000142, PLA2G4E, PLA2G4D, PLA2G4C, PLA2G4F, PLA2G4A; calcium-independent phospholipase A2: PLA2G6; HRAS-like suppressor 3: 101026384, PLAAT2.
* 2-Acetyl-1-alkyl-sn-glycero-3-phosphocholine <=> 1-Organyl-2-lyso-sn-glycero-3-phosphocholine. 2-Acetyl-1-alkyl-sn-glycero-3-phosphocholine + H2O <=> 1-Organyl-2-lyso-sn-glycero-3-phosphocholine + Acetate (R04452, EC 3.1.1.47). Catalysed by platelet-activating factor acetylhydrolase: PAFAH2 (101008550), PLA2G7 (101016038); platelet-activating factor acetylhydrolase IB subunit alpha: PAFAH1B1 (101023833); platelet-activating factor acetylhydrolase IB subunit beta/gamma: PAFAH1B2 (101006833), PAFAH1B3 (101020915).
* 1,2-Diacyl-sn-glycerol <=> Phosphatidate. ATP + 1,2-Diacyl-sn-glycerol <=> ADP + Phosphatidate (R02240, EC 2.7.1.107). Catalysed by diacylglycerol kinase (ATP): DGKE (101003123), DGKI (101003595), DGKB (101004291), DGKD (101006466), DGKZ (101007381), DGKQ (101020377), DGKG (101020864), DGKA (101023550), DGKH (101024064), DGKK (101025294).
* N-Acetyl-D-glucosamine 6-phosphate <=> D-Glucosamine 6-phosphate. N-Acetyl-D-glucosamine 6-phosphate + H2O <=> D-Glucosamine 6-phosphate + Acetate (R02059, EC 3.5.1.25). Catalysed by N-acetylglucosamine-6-phosphate deacetylase: AMDHD2 (101003975).
* cis-4-Hydroxy-D-proline <=> 1-Pyrroline-4-hydroxy-2-carboxylate. cis-4-Hydroxy-D-proline + Oxygen <=> 1-Pyrroline-4-hydroxy-2-carboxylate + Hydrogen peroxide (R04221, EC 1.4.3.3). Catalysed by D-amino-acid oxidase: DAO.
* 3-(Methylthio)propanoate <=> 1,2-Dihydroxy-5-(methylthio)pent-1-en-3-one. 1,2-Dihydroxy-5-(methylthio)pent-1-en-3-one + Oxygen <=> 3-(Methylthio)propanoate + Formate + CO (R07363, EC 1.13.11.53). Catalysed by 1,2-dihydroxy-3-keto-5-methylthiopentene dioxygenase: ADI1.
* Ethylene oxide <=> Ethylene glycol. Ethylene oxide + H2O <=> Ethylene glycol (R05842, EC 3.3.2.10). Catalysed by soluble epoxide hydrolase / lipid-phosphate phosphatase: EPHX2 (101025043).
* Phytic acid <=> 1-Diphosinositol pentakisphosphate. ATP + Phytic acid <=> ADP + 1-Diphosinositol pentakisphosphate (R05799, EC 2.7.4.24). Catalysed by inositol-hexakisphosphate/diphosphoinositol-pentakisphosphate 1-kinase: PPIP5K1 (100137581), PPIP5K2 (101027027).
* 1-Diphosinositol pentakisphosphate <=> 1D-myo-Inositol 1,5-bis(diphosphate) 2,3,4,6-tetrakisphosphate. ATP + 1-Diphosinositol pentakisphosphate <=> ADP + 1D-myo-Inositol 1,5-bis(diphosphate) 2,3,4,6-tetrakisphosphate (R10548, EC 2.7.4.21). Catalysed by inositol-hexakisphosphate 5-kinase: IP6K3 (101001978), IP6K2 (101008691), IP6K1 (101018993).
* Phytic acid <=> 5-PP-InsP5. ATP + Phytic acid <=> ADP + 5-PP-InsP5 (R09087, EC 2.7.4.21). Catalysed by inositol-hexakisphosphate 5-kinase: IP6K3, IP6K2, IP6K1.
* 5-PP-InsP5 <=> 1D-myo-Inositol 1,5-bis(diphosphate) 2,3,4,6-tetrakisphosphate. ATP + 5-PP-InsP5 <=> ADP + 1D-myo-Inositol 1,5-bis(diphosphate) 2,3,4,6-tetrakisphosphate (R08964, EC 2.7.4.24). Catalysed by inositol-hexakisphosphate/diphosphoinositol-pentakisphosphate 1-kinase: PPIP5K1, PPIP5K2.
* Calcidiol <=> Secalciferol. Calcidiol + 2 Reduced adrenal ferredoxin + 2 H+ + Oxygen <=> Secalciferol + 2 Oxidized adrenal ferredoxin + H2O (R09516, EC 1.14.15.16). Catalysed by vitamin D3 24-hydroxylase: CYP24A1 (100997369).
* Calcitriol <=> Calcitetrol. Calcitriol + 2 Reduced adrenal ferredoxin + 2 H+ + Oxygen <=> Calcitetrol + 2 Oxidized adrenal ferredoxin + H2O (R09515, EC 1.14.15.16). Catalysed by vitamin D3 24-hydroxylase: CYP24A1.
* 1-Acylglycerol <=> 1-Acyl-sn-glycerol 3-phosphate. ATP + 1-Acylglycerol <=> ADP + 1-Acyl-sn-glycerol 3-phosphate (R02757, EC 2.7.1.94). Catalysed by acylglycerol kinase: AGK (101025595).
* 1-Acylglycerol <=> 1,2-Diacyl-sn-glycerol. Acyl-CoA + 1-Acylglycerol <=> CoA + 1,2-Diacyl-sn-glycerol (R03755, EC 2.3.1.22). Catalysed by 2-acylglycerol O-acyltransferase 3: MOGAT3; 2-acylglycerol O-acyltransferase 2: MOGAT2 (101003810); 2-acylglycerol O-acyltransferase 1: MOGAT1 (101021182).
* 1-Acylglycerol <=> 1,2-Diacyl-sn-glycerol. 2,3-Dehydroacyl-CoA + 1-Acylglycerol <=> CoA + 1,2-Diacyl-sn-glycerol (R03756, EC 2.3.1.22). Catalysed by 2-acylglycerol O-acyltransferase 3: MOGAT3; 2-acylglycerol O-acyltransferase 2: MOGAT2; 2-acylglycerol O-acyltransferase 1: MOGAT1.
* Lactosylceramide <=> Globotriaosylceramide. H2O + Globotriaosylceramide <=> D-Galactose + Lactosylceramide (R05961, EC 3.2.1.22). Catalysed by alpha-galactosidase: GLA.
* Globotriaosylceramide <=> Globoside. H2O + Globoside <=> N-Acetyl-D-galactosamine + Globotriaosylceramide (R05963, EC 3.2.1.52). Catalysed by hexosaminidase: HEXB, HEXA.
* Globoside <=> Galactosylgloboside. UDP-D-galactose + Globoside <=> UDP + Galactosylgloboside (R05964, EC 2.4.1.-). Catalysed by beta-1,3-galactosyltransferase 5: B3GALT5.
* Galactosylgloboside <=> Monosialylgalactosylgloboside. CMP-N-acetylneuraminate + Galactosylgloboside <=> CMP + Monosialylgalactosylgloboside (R05967, EC 2.4.3.2). Catalysed by beta-galactoside alpha-2,3-sialyltransferase (sialyltransferase 4A): ST3GAL1; beta-galactoside alpha-2,3-sialyltransferase (sialyltransferase 4B): ST3GAL2.
* Monosialylgalactosylgloboside <=> V3(NeuAc)2-Gb5Cer. Monosialylgalactosylgloboside + CMP-N-acetylneuraminate <=> V3(NeuAc)2-Gb5Cer + CMP (R13175, EC 2.4.3.8). Catalysed by alpha-N-acetylneuraminate alpha-2,8-sialyltransferase (sialyltransferase 8A): ST8SIA1.
* Globoside <=> IV4-alpha-Gal-Gb4Cer. UDP-D-galactose + Globoside <=> UDP + IV4-alpha-Gal-Gb4Cer (R11376, EC 2.4.1.228). Catalysed by lactosylceramide 4-alpha-galactosyltransferase: A4GALT.
* IV4-alpha-Gal-Gb4Cer <=> NORint. UDP-N-acetyl-D-galactosamine + IV4-alpha-Gal-Gb4Cer <=> UDP + NORint (R11379, EC 2.4.1.79). Catalysed by galactosylgalactosylglucosylceramide beta-D-acetylgalactosaminyltransferase: B3GALNT1.
* NORint <=> NOR2 antigen. UDP-D-galactose + NORint <=> UDP + NOR2 antigen (R11377, EC 2.4.1.228). Catalysed by lactosylceramide 4-alpha-galactosyltransferase: A4GALT.
* Lactosylceramide <=> iGb3-Cer. UDP-D-galactose + Lactosylceramide <=> UDP + iGb3-Cer (R11320, EC 2.4.1.87). Catalysed by alpha-1,3-galactosyltransferase 2: A3GALT2 (101020613).
* GM3 <=> GM2. UDP-N-acetyl-D-galactosamine + GM3 <=> UDP + GM2 (R05939, EC 2.4.1.92). Catalysed by (N-Acetylneuraminyl)-galactosylglucosylceramide N-acetylgalactosaminyltransferase: B4GALNT1 (101005418).
* GM2 <=> GM1. UDP-D-galactose + GM2 <=> UDP + GM1 (R05941, EC 2.4.1.62). Catalysed by ganglioside galactosyltransferase: B3GALT4 (101023708).
* GM1 <=> GD1a. CMP-N-acetylneuraminate + GM1 <=> CMP + GD1a (R05942, EC 2.4.3.2). Catalysed by beta-galactoside alpha-2,3-sialyltransferase (sialyltransferase 4A): ST3GAL1; beta-galactoside alpha-2,3-sialyltransferase (sialyltransferase 4B): ST3GAL2.
* GD1a <=> GT1a. CMP-N-acetylneuraminate + GD1a <=> CMP + GT1a (R05943, EC 2.4.3.-). Catalysed by alpha-N-acetyl-neuraminate alpha-2,8-sialyltransferase (sialyltransferase 8E): ST8SIA5.
* GM2 <=> GM1. GM1 + H2O <=> GM2 + D-Galactose (R06010, EC 3.2.1.23). Catalysed by beta-galactosidase: GLB1.
* GM3 <=> GM2. GM2 + H2O <=> GM3 + N-Acetyl-D-galactosamine (R06004, EC 3.2.1.52). Catalysed by hexosaminidase: HEXB, HEXA.
* GD3 <=> GD2. UDP-N-acetyl-D-galactosamine + GD3 <=> UDP + GD2 (R05946, EC 2.4.1.92). Catalysed by (N-Acetylneuraminyl)-galactosylglucosylceramide N-acetylgalactosaminyltransferase: B4GALNT1.
* GD2 <=> GD1b. UDP-D-galactose + GD2 <=> UDP + GD1b (R05948, EC 2.4.1.62). Catalysed by ganglioside galactosyltransferase: B3GALT4.
* GD1b <=> GT1b. CMP-N-acetylneuraminate + GD1b <=> CMP + GT1b (R05949, EC 2.4.3.2). Catalysed by beta-galactoside alpha-2,3-sialyltransferase (sialyltransferase 4A): ST3GAL1; beta-galactoside alpha-2,3-sialyltransferase (sialyltransferase 4B): ST3GAL2.
* GT1b <=> GQ1b. CMP-N-acetylneuraminate + GT1b <=> CMP + GQ1b (R05950, EC 2.4.99.-). Catalysed by alpha-N-acetyl-neuraminate alpha-2,8-sialyltransferase (sialyltransferase 8E): ST8SIA5.
* GT3 <=> GT2. UDP-N-acetyl-D-galactosamine + GT3 <=> UDP + GT2 (R05952, EC 2.4.1.92). Catalysed by (N-Acetylneuraminyl)-galactosylglucosylceramide N-acetylgalactosaminyltransferase: B4GALNT1.
* GT2 <=> GT1c. UDP-D-galactose + GT2 <=> UDP + GT1c (R05953, EC 2.4.1.62). Catalysed by ganglioside galactosyltransferase: B3GALT4.
* Choline phosphate <=> Choline. Choline phosphate + H2O <=> Choline + Orthophosphate (R06871, EC 3.1.3.75). Catalysed by phosphoethanolamine/phosphocholine phosphatase: PHOSPHO1 (101022896).
* Phosphatidylethanolamine <=> Phosphatidate. Phosphatidylethanolamine + H2O <=> Ethanolamine + Phosphatidate (R02051, EC 3.1.4.4). Catalysed by phospholipase D1/2: PLD2, PLD1; phospholipase D3/4: PLD4, PLD3.
* Phosphatidylethanolamine <=> Phosphatidylserine. Phosphatidylethanolamine + L-Serine <=> Phosphatidylserine + Ethanolamine (R07376, EC 2.7.8.29). Catalysed by phosphatidylserine synthase 2: PTDSS2 (101002066).
* CDP-diacylglycerol <=> Phosphatidylglycerophosphate. CDP-diacylglycerol + sn-Glycerol 3-phosphate <=> CMP + Phosphatidylglycerophosphate (R01801, EC 2.7.8.5). Catalysed by CDP-diacylglycerol---glycerol-3-phosphate 3-phosphatidyltransferase: PGS1 (101007413).
* CDP-diacylglycerol + Phosphatidylglycerol <=> Cardiolipin. Phosphatidylglycerol + CDP-diacylglycerol <=> Cardiolipin + CMP (R02030, EC 2.7.8.41). Catalysed by cardiolipin synthase (CMP-forming): CRLS1 (101022710).
* D-Glucose 6-phosphate <=> D-Glucose. ATP + D-Glucose <=> ADP + D-Glucose 6-phosphate (R00299, EC 2.7.1.1, 2.7.1.2). Catalysed by hexokinase: HK3, HK2, HK1, HKDC1; glucokinase: GCK.
* D-Glucose 6-phosphate <=> D-Glucose. D-Glucose 6-phosphate + H2O <=> D-Glucose + Orthophosphate (R00303, EC 3.1.3.9). Catalysed by glucose-6-phosphatase: G6PC3, G6PC2, G6PC1.
* D-Glucose 6-phosphate <=> D-Fructose 6-phosphate (R00771, EC 5.3.1.9). Catalysed by glucose-6-phosphate isomerase: GPI.
* D-Glucose 6-phosphate <=> 1D-myo-Inositol 3-phosphate (R07324, EC 5.5.1.4). Catalysed by myo-inositol-1-phosphate synthase: ISYNA1 (101014043).
* D-Ornithine <=> 5-Amino-2-oxopentanoic acid. D-Ornithine + H2O + Oxygen <=> 5-Amino-2-oxopentanoic acid + Ammonia + Hydrogen peroxide (R02457, EC 1.4.3.3). Catalysed by D-amino-acid oxidase: DAO.
* Lactosylceramide <=> Glucosylceramide. Lactosylceramide + H2O <=> Glucosylceramide + D-Galactose (R03355, EC 3.2.1.23). Catalysed by beta-galactosidase: GLB1.
* Lactosylceramide <=> GA2. UDP-N-acetyl-D-galactosamine + Lactosylceramide <=> UDP + GA2 (R05938, EC 2.4.1.92). Catalysed by (N-Acetylneuraminyl)-galactosylglucosylceramide N-acetylgalactosaminyltransferase: B4GALNT1.
* GA2 <=> Asialo-GM1. UDP-D-galactose + GA2 <=> UDP + Asialo-GM1 (R05956, EC 2.4.1.62). Catalysed by ganglioside galactosyltransferase: B3GALT4.
* Asialo-GM1 <=> GM1b. CMP-N-acetylneuraminate + Asialo-GM1 <=> CMP + GM1b (R05957, EC 2.4.3.2). Catalysed by beta-galactoside alpha-2,3-sialyltransferase (sialyltransferase 4A): ST3GAL1; beta-galactoside alpha-2,3-sialyltransferase (sialyltransferase 4B): ST3GAL2.
* GM1b <=> GD1c. CMP-N-acetylneuraminate + GM1b <=> CMP + GD1c (R05958). Catalysed by alpha-N-acetyl-neuraminate alpha-2,8-sialyltransferase (sialyltransferase 8E): ST8SIA5.
* Lactosylceramide <=> Lactosylceramide sulfate. 3'-Phosphoadenylyl sulfate + Lactosylceramide <=> Adenosine 3',5'-bisphosphate + Lactosylceramide sulfate (R12960, EC 2.8.2.11). Catalysed by galactosylceramide sulfotransferase: GAL3ST1.
* Lactosylceramide sulfate <=> Gangliotriaosylceramide-II3 sulfate. UDP-N-acetyl-D-galactosamine + Lactosylceramide sulfate <=> UDP + Gangliotriaosylceramide-II3 sulfate (R12962, EC 2.4.1.92). Catalysed by (N-Acetylneuraminyl)-galactosylglucosylceramide N-acetylgalactosaminyltransferase: B4GALNT1.
* Lactosylceramide sulfate <=> Gangliotriaosylceramide-II3 sulfate. Gangliotriaosylceramide-II3 sulfate + H2O <=> Lactosylceramide sulfate + N-Acetyl-D-galactosamine (R12963, EC 3.2.1.52). Catalysed by hexosaminidase: HEXB, HEXA.
* Lactosylceramide <=> Lactosylceramide sulfate. Lactosylceramide sulfate + H2O <=> Lactosylceramide + Sulfate (R12961, EC 3.1.6.8). Catalysed by arylsulfatase A: ARSA.
* Glutathione <=> Cys-Gly. Glutathione + H2O <=> Cys-Gly + L-Glutamate (R00494, EC 3.4.19.13). Catalysed by gamma-glutamyltranspeptidase / glutathione hydrolase: GGT6 (101013302), GGT7 (101017876); gamma-glutamyltranspeptidase / glutathione hydrolase / leukotriene-C4 hydrolase: GGT5 (101019660), GGT1 (101026348).
* Cys-Gly <=> Glycine + L-Cysteine. Cys-Gly + H2O <=> L-Cysteine + Glycine (R00899, EC 3.4.11.1, 3.4.11.2). Catalysed by aminopeptidase N: ANPEP (100998511); cytosol aminopeptidase: LAP3 (100997792).
* Glutathione <=> (5-L-Glutamyl)-L-amino acid. Glutathione + L-Amino acid <=> Cys-Gly + (5-L-Glutamyl)-L-amino acid (R01262, EC 2.3.2.2). Catalysed by gamma-glutamyltranspeptidase / glutathione hydrolase: GGT6, GGT7; gamma-glutamyltranspeptidase / glutathione hydrolase / leukotriene-C4 hydrolase: GGT5, GGT1.
* (5-L-Glutamyl)-L-amino acid <=> 5-Oxoproline. (5-L-Glutamyl)-L-amino acid <=> 5-Oxoproline + L-Amino acid (R03749, EC 4.3.2.9). Catalysed by gamma-glutamylcyclotransferase: GGCT.
* Glutathione <=> R-S-Glutathione. RX + Glutathione <=> Halide + R-S-Glutathione (R03522, EC 2.5.1.18). Catalysed by glutathione S-transferase: 100997115, MGST2 (101001165), 101001730, GSTA4 (101003128), 101005127, GSTO1 (101008775), GSTO2 (101009553), GSTM4 (101012891), 101013512, GSTM3 (101014811), 101015137, 101015487, 101016081, 101016449, MGST3 (101016734), MGST1 (101022006), 103883727, 116273173; prostaglandin-H2 D-isomerase / glutathione transferase: HPGDS (101004192); glutathione S-transferase kappa 1: GSTK1 (101006611); glutathione S-transferase P: GSTP1 (101008213); glutathione transferase: LANCL1 (101025782).
* R-S-Glutathione <=> R-S-Cysteinylglycine. R-S-Glutathione + H2O <=> R-S-Cysteinylglycine + L-Glutamate (R03916, EC 2.3.2.2). Catalysed by gamma-glutamyltranspeptidase / glutathione hydrolase: GGT6, GGT7; gamma-glutamyltranspeptidase / glutathione hydrolase / leukotriene-C4 hydrolase: GGT5, GGT1.
* R-S-Cysteinylglycine <=> S-Substituted L-cysteine. R-S-Cysteinylglycine + H2O <=> S-Substituted L-cysteine + Glycine (R04951, EC 3.4.11.1, 3.4.11.2). Catalysed by aminopeptidase N: ANPEP; cytosol aminopeptidase: LAP3.
* S-Substituted L-cysteine <=> S-Substituted N-acetyl-L-cysteine. Acetyl-CoA + S-Substituted L-cysteine <=> CoA + S-Substituted N-acetyl-L-cysteine (R04950, EC 2.3.1.80). Catalysed by N-acetyltransferase 8: NAT8 (101009924).
* Glutathione disulfide <=> Glutathione. 2 Glutathione + NADP+ <=> Glutathione disulfide + NADPH + H+ (R00115, EC 1.8.1.7). Catalysed by glutathione reductase (NADPH): GSR (101012981).
* Glutathione <=> 5-Oxoproline + Cys-Gly. Glutathione <=> Cys-Gly + 5-Oxoproline (R11861, EC 4.3.2.7). Catalysed by glutathione-specific gamma-glutamylcyclotransferase: CHAC2 (101017545), CHAC1 (101021869).
* Glutathione disulfide <=> Glutathione. Hydrogen peroxide + 2 Glutathione <=> Glutathione disulfide + 2 H2O (R00274, EC 1.11.1.9). Catalysed by glutathione peroxidase: GPX7 (101009135), GPX2 (101017505), GPX6 (101018549), GPX5 (101018890), GPX3 (101020922), GPX1 (101023235), GPX8 (103885101).
* Glutathione disulfide <=> Glutathione. Insulin + 2 Glutathione <=> Reduced insulin + Glutathione disulfide (R02824, EC 1.8.4.2). Catalysed by protein-disulfide reductase (glutathione): TXNDC12 (101006352).
* Glutathione disulfide <=> Glutathione. Protein dithiol + Glutathione disulfide <=> Protein disulfide + 2 Glutathione (R03915, EC 1.8.4.2). Catalysed by protein-disulfide reductase (glutathione): TXNDC12.
* Glutathione disulfide <=> Glutathione. 2 Glutathione + ROOH <=> Glutathione disulfide + H2O + ROH (R12578, EC 1.11.1.27). Catalysed by peroxiredoxin 6: PRDX6.
* Lc4Cer <=> 3'-isoLM1. CMP-N-acetylneuraminate + Lc4Cer <=> CMP + 3'-isoLM1 (R06153, EC 2.4.3.6). Catalysed by N-acetyllactosaminide alpha-2,3-sialyltransferase (sialyltransferase 6): ST3GAL3 (101004837); beta-galactoside alpha-2,3-sialyltransferase (sialyltransferase 4C): ST3GAL4 (101025695).
* 3'-isoLM1 <=> Fuc-3'-isoLM1. GDP-L-fucose + 3'-isoLM1 <=> GDP + Fuc-3'-isoLM1 (R06165, EC 2.4.1.65). Catalysed by galactoside 3(4)-fucosyltransferase 3: 101024201.
* Lc4Cer <=> IV2Fuc-Lc4Cer. GDP-L-fucose + Lc4Cer <=> GDP + IV2Fuc-Lc4Cer (R06156, EC 2.4.1.69). Catalysed by galactoside 2-L-fucosyltransferase 1/2: 101013578, FUT2 (101015696).
* IV2Fuc-Lc4Cer <=> IV2Fuc,III4Fuc-Lc4Cer. GDP-L-fucose + IV2Fuc-Lc4Cer <=> GDP + IV2Fuc,III4Fuc-Lc4Cer (R06163, EC 2.4.1.65). Catalysed by galactoside 3(4)-fucosyltransferase 3: 101024201.
* IV2Fuc-Lc4Cer <=> Type IB glycolipid. UDP-D-galactose + IV2Fuc-Lc4Cer <=> UDP + Type IB glycolipid (R06168, EC 2.4.1.37). Catalysed by histo-blood group ABO system transferase: ABO (101008634).
* Type IB glycolipid <=> BLeb glycolipid. GDP-L-fucose + Type IB glycolipid <=> GDP + BLeb glycolipid (R06164, EC 2.4.1.65). Catalysed by galactoside 3(4)-fucosyltransferase 3: 101024201.
* (Gal)3 (Glc)1 (GlcNAc)1 (Cer)1 <=> Type IB glycolipid. GDP-L-fucose + G00038 <=> GDP + Type IB glycolipid (R06170, EC 2.4.1.69). Catalysed by galactoside 2-L-fucosyltransferase 1/2: 101013578, FUT2.
* Paragloboside <=> nLc5Cer. UDP-N-acetyl-D-glucosamine + Paragloboside <=> UDP + nLc5Cer (R05975, EC 2.4.1.149). Catalysed by N-acetyllactosaminide beta-1,3-N-acetylglucosaminyltransferase: B3GNT2 (110740360); beta-1,3-N-acetylglucosaminyltransferase 3: B3GNT3 (101005136); beta-1,3-N-acetylglucosaminyltransferase 4: B3GNT4 (100999863).
* nLc5Cer <=> nLc6Cer. UDP-D-galactose + nLc5Cer <=> UDP + nLc6Cer (R06033, EC 2.4.1.-). Catalysed by beta-1,4-galactosyltransferase 1: B4GALT1; beta-1,4-galactosyltransferase 3: B4GALT3; beta-1,4-galactosyltransferase 4: B4GALT4.
* nLc6Cer <=> (Gal)3 (Glc)1 (GlcNAc)3 (Cer)1. UDP-N-acetyl-D-glucosamine + nLc6Cer <=> UDP + G00077 (R06189, EC 2.4.1.150). Catalysed by N-acetyllactosaminide beta-1,6-N-acetylglucosaminyltransferase: GCNT2 (101020180), 103883455, 103883457.
* IV3Gala-nLc4-Cer <=> Type II B antigen. GDP-L-fucose + IV3Gala-nLc4-Cer <=> GDP + Type II B antigen (R06027, EC 2.4.1.-). Catalysed by galactoside 2-L-fucosyltransferase 1/2: 101013578, FUT2.
* Type II B antigen <=> III3,IV2Fuca,IV3Gala-nLc4-Cer. Type II B antigen + GDP-L-fucose <=> III3,IV2Fuca,IV3Gala-nLc4-Cer + GDP (R13174, EC 2.4.1.65). Catalysed by galactoside 3(4)-fucosyltransferase 3: 101024201.
* Paragloboside <=> IV2Fuc-nLc4Cer. GDP-L-fucose + Paragloboside <=> GDP + IV2Fuc-nLc4Cer (R06024, EC 2.4.1.69). Catalysed by galactoside 2-L-fucosyltransferase 1/2: 101013578, FUT2.
* IV2Fuc-nLc4Cer <=> Type II B antigen. UDP-D-galactose + IV2Fuc-nLc4Cer <=> UDP + Type II B antigen (R06029, EC 2.4.1.37). Catalysed by histo-blood group ABO system transferase: ABO.
* IV2Fuc-nLc4Cer <=> III3,IV2Fuc-nLc4Cer. GDP-L-fucose + IV2Fuc-nLc4Cer <=> GDP + III3,IV2Fuc-nLc4Cer (R06095, EC 2.4.1.152, 2.4.1.65, 2.4.1.-). Catalysed by galactoside 3(4)-fucosyltransferase 3: 101024201; 4-galactosyl-N-acetylglucosaminide 3-alpha-L-fucosyltransferase: FUT9 (101018664); galactoside alpha-1,3-fucosyltransferase 4: FUT4 (101010665); galactoside alpha-1,3-fucosyltransferase 5: 101025270.
* Paragloboside <=> III3Fuc-nLc4Cer. GDP-L-fucose + Paragloboside <=> GDP + III3Fuc-nLc4Cer (R06025, EC 2.4.1.152, 2.4.1.65, 2.4.1.-). Catalysed by galactoside 3(4)-fucosyltransferase 3: 101024201; 4-galactosyl-N-acetylglucosaminide 3-alpha-L-fucosyltransferase: FUT9; galactoside alpha-1,3-fucosyltransferase 4: FUT4; galactoside alpha-1,3-fucosyltransferase 5: 101025270.
* Paragloboside <=> IV4Gala-nLc4-Cer. UDP-D-galactose + Paragloboside <=> UDP + IV4Gala-nLc4-Cer (R11375, EC 2.4.1.228). Catalysed by lactosylceramide 4-alpha-galactosyltransferase: A4GALT.
* Paragloboside <=> PX2. UDP-N-acetyl-D-galactosamine + Paragloboside <=> UDP + PX2 (R11378, EC 2.4.1.79). Catalysed by galactosylgalactosylglucosylceramide beta-D-acetylgalactosaminyltransferase: B3GALNT1.
* Dolichyl diphosphate <=> Dolichyl phosphate. Dolichyl diphosphate + H2O <=> Dolichyl phosphate + Orthophosphate (R01004, EC 3.6.1.43). Catalysed by dolichyldiphosphatase: DOLPP1 (100137451).
* Peptide <=> L-Proline. Peptide + H2O <=> L-Proline + Peptide (R00135, EC 3.4.11.5). Catalysed by cytosol aminopeptidase: LAP3.
* Pyridoxal <=> Pyridoxal phosphate. Pyridoxal phosphate + H2O <=> Pyridoxal + Orthophosphate (R00173, EC 3.1.3.74). Catalysed by pyridoxal phosphatase: PDXP; pyridoxal phosphate phosphatase PHOSPHO2: PHOSPHO2.
* P1,P3-Bis(5'-adenosyl) triphosphate <=> ADP. P1,P3-Bis(5'-adenosyl) triphosphate + H2O <=> ADP + AMP (R00187, EC 3.6.1.29). Catalysed by bis(5'-adenosyl)-triphosphatase: FHIT (101007732); ectonucleotide pyrophosphatase/phosphodiesterase family member 4: ENPP4 (101007527).
* 4-Hydroxy-2-oxoglutarate <=> Glyoxylate. 4-Hydroxy-2-oxoglutarate <=> Pyruvate + Glyoxylate (R00470, EC 4.1.3.16). Catalysed by 4-hydroxy-2-oxoglutarate aldolase: HOGA1.
* L-Asparagine <=> L-Aspartate. L-Asparagine + H2O <=> L-Aspartate + Ammonia (R00485, EC 3.5.1.1). Catalysed by L-asparaginase / beta-aspartyl-peptidase: ASRGL1 (101016503).
* L-Asparagine <=> L-Aspartate. ATP + L-Aspartate + L-Glutamine + H2O <=> AMP + Diphosphate + L-Asparagine + L-Glutamate (R00578, EC 6.3.5.4). Catalysed by asparagine synthase (glutamine-hydrolysing): ASNS (101022775).
* ITP <=> IDP. ITP + H2O <=> IDP + Orthophosphate (R00719, EC 3.6.1.5). Catalysed by apyrase: ENTPD8, ENTPD1, ENTPD3.
* IDP <=> IMP. IDP + H2O <=> IMP + Orthophosphate (R00961, EC 3.6.1.5, 3.6.1.6, 3.6.1.64). Catalysed by apyrase: ENTPD8, ENTPD1, ENTPD3; ectonucleoside triphosphate diphosphohydrolase 5/6: ENTPD6, ENTPD5; soluble calcium-activated nucleotidase 1: CANT1; ectonucleoside triphosphate diphosphohydrolase 4: ENTPD4; U8 snoRNA-decapping enzyme: NUDT16 (101008089).
* ITP <=> IMP. ITP + H2O <=> IMP + Diphosphate (R00720, EC 3.6.1.66). Catalysed by XTP/dITP diphosphohydrolase: ITPA.
* ITP <=> IDP. ATP + IDP <=> ADP + ITP (R00722, EC 2.7.4.6). Catalysed by nucleoside-diphosphate kinase: NME7, NME6, 101016759, NME3, NME4, NME1.
* Ethanol <=> Acetaldehyde. Ethanol + NADP+ <=> Acetaldehyde + NADPH + H+ (R00746, EC 1.1.1.2). Catalysed by alcohol dehydrogenase (NADP+): AKR1A1.
* Ethanol <=> Acetaldehyde. Ethanol + NAD+ <=> Acetaldehyde + NADH + H+ (R00754, EC 1.1.1.1). Catalysed by S-(hydroxymethyl)glutathione dehydrogenase / alcohol dehydrogenase: ADH5; alcohol dehydrogenase 1/7: 101017122, 101017481, ADH7, 110743301; alcohol dehydrogenase 6: ADH6; alcohol dehydrogenase 4: ADH4.
* D-Sorbitol <=> D-Fructose. D-Sorbitol + NAD+ <=> D-Fructose + NADH + H+ (R00875, EC 1.1.1.14). Catalysed by L-iditol 2-dehydrogenase: SORD.
* beta-Alanyl-L-arginine <=> beta-Alanine. ATP + L-Arginine + beta-Alanine <=> ADP + Orthophosphate + beta-Alanyl-L-arginine (R00912, EC 6.3.2.11). Catalysed by carnosine synthase: CARNS1.
* P1,P4-Bis(5'-uridyl) tetraphosphate <=> UTP. P1,P4-Bis(5'-uridyl) tetraphosphate + H2O <=> UTP + UMP (R00969, EC 3.6.1.17). Catalysed by bis(5'-nucleosidyl)-tetraphosphatase: NUDT2.
* Dolichyl phosphate D-mannose <=> GDP-mannose + Dolichyl phosphate. GDP-mannose + Dolichyl phosphate <=> GDP + Dolichyl phosphate D-mannose (R01009, EC 2.4.1.83). Catalysed by dolichol-phosphate mannosyltransferase: DPM1 (101005406); dolichol phosphate-mannose biosynthesis regulatory protein: DPM2; dolichol-phosphate mannosyltransferase subunit 3: DPM3 (101008440).
* D-Ribose <=> D-Ribose 5-phosphate. ATP + D-Ribose <=> ADP + D-Ribose 5-phosphate (R01051, EC 2.7.1.15). Catalysed by ribokinase: RBKS (101011016), 116270334, 116273016.
* ADP-ribose <=> D-Ribose 5-phosphate. ADP-ribose + H2O <=> AMP + D-Ribose 5-phosphate (R01054, EC 3.6.1.13, 3.6.1.53). Catalysed by manganese-dependent ADP-ribose/CDP-alcohol diphosphatase: ADPRM (101011738); ADP-ribose diphosphatase / 8-oxo-dGDP phosphatase / ADP-D-ribose pyrophosphorylase: NUDT5 (101022345); ADP-ribose diphosphatase: NUDT9 (101011759).
* Histamine <=> L-Histidine. L-Histidine <=> Histamine + CO2 (R01167, EC 4.1.1.22). Catalysed by histidine decarboxylase: 101023980, 116268502.
* P1,P4-Bis(5'-guanosyl) tetraphosphate <=> GTP. P1,P4-Bis(5'-guanosyl) tetraphosphate + H2O <=> GTP + GMP (R01232, EC 3.6.1.17). Catalysed by bis(5'-nucleosidyl)-tetraphosphatase: NUDT2.
* 2-Oxosuccinamate <=> Oxaloacetate. 2-Oxosuccinamate + H2O <=> Oxaloacetate + Ammonia (R00348, EC 3.5.1.3). Catalysed by omega-amidase: NIT2.
